human_fatty_acid_synthesis (matthiaskoenig/hepatonet2): Fatty Acid Metabolism
Organism: Homo sapiens
4 reactions and 11 genes.
The model file names no subsystems; reactions are grouped by the subsystem or pathway that their identifiers have in BiGG, VMH, KEGG or MetaCyc, so a group may be only a fragment of its pathway.

1. Palmitoyl CoA desaturase  n C160CoA   n C161CoA (DESAT16), EC 1.14.19.1
   H+ + NADPH + O2 + Palmitoyl-CoA (n-C16:0CoA) → 2 H2O + Hexadecenoyl-CoA (n-C16:1CoA) + NADP+  (cytosol)
   Genes: SCD or SCD5

2. Long-Chain-Fatty-Acid Coenzyme A Ligase (HMR_0188)
   ATP + CoA + Dodecanoate (n-C12:0) → AMP + Dodecanoyl-CoA (n-C12:0CoA) + Diphosphate  (cytosol)
   Genes: ACSL6 or SLC27A2 or ACSL3 or ACSL4 or ACSBG1 or ACSBG2 or ACSL1 or ACSL5

3. Fatty acid synthase  n C180 (FAS180), EC 2.3.1.85
   3 H+ + Hexadecanoate (n-C16:0) + Malonyl CoA + 2 NADPH → CO2 + CoA + H2O + 2 NADP+ + Octadecanoate (n-C18:0)  (cytosol)

4. Stearoyl CoA desaturase  n C180CoA   n C181CoA (DESAT18), EC 1.14.19.1
   H+ + NADPH + O2 + Stearoyl-CoA (n-C18:0CoA) → 2 H2O + NADP+ + Octadecenoyl-CoA (n-C18:1CoA)  (cytosol)
   Genes: SCD5 or SCD or FADS6